Styrene degradation - Shewanella baltica BA175
KEGG pathway sbb00643
Organism: Shewanella baltica BA175 (Prokaryotes > Bacteria > other Gammaproteobacteria > Shewanella)
Projected from a reference pathway through KEGG orthologs, so not all of it need apply to this organism.
Class: Metabolism > Xenobiotics biodegradation and metabolism

## Reactions
- Homogentisate => 4-Maleylacetoacetate. Homogentisate + Oxygen <=> 4-Maleylacetoacetate (R02519, EC 1.13.11.5). Catalysed by homogentisate 1,2-dioxygenase: Sbal175_1715.
- 4-Maleylacetoacetate <=> 4-Fumarylacetoacetate (R03181, EC 5.2.1.2). Catalysed by maleylacetoacetate isomerase: Sbal175_2845.
- 4-Fumarylacetoacetate => Fumarate + Acetoacetate. Acetoacetate + Fumarate <=> 4-Fumarylacetoacetate + H2O (R01364, EC 3.7.1.2). Catalysed by fumarylacetoacetate (FAA) hydrolase: Sbal175_2846.
- Acrylamide => Acrylic acid. Acrylic acid + Ammonia <=> Acrylamide + H2O (R05551, EC 3.5.1.4). Catalysed by amidase: Sbal175_1221.
- 2-Phenylacetamide => Phenylacetic acid. 2-Phenylacetamide + H2O <=> Phenylacetic acid + Ammonia (R02540, EC 3.5.1.4). Catalysed by amidase: Sbal175_1221.
